2702.176 (emmamglass/Gardnerella_Pangenome): Drug metabolism - cytochrome P450
Organism: Gardnerella vaginalis
4 reactions and 2 genes.
The model file names no subsystems; reactions are grouped by the subsystem or pathway that their identifiers have in BiGG, VMH, KEGG or MetaCyc, so a group may be only a fragment of its pathway.
Identifiers like abs:AZOBR_p1130155 are KEGG genes, often of other species, which seem to stand in for this genome's matching genes.

reaction | equation | compartment | EC | gene rule | PMID
rxn11808_c: 4-Glutathionyl Cyclophosphamide Hydrolase | Aldophosphamide + GSH <=> 4-Glutathionyl cyclophosphamide + H2O | cytosol | 2.5.1.18 | abs:AZOBR_p1130155 | -
rxn11834_c: 2-phenyl-1,3-propanediol monocarbamate:NAD+ oxidoreductase | 2-Phenyl-1,3-propanediol monocarbamate + NAD <=> 3-Carbamoyl-2-phenylpropionaldehyde + NADH + H+ | cytosol | 1.1.1.1 | gvg:HMPREF0421_20841 | -
rxn11838_c: 4-hydroxy-5-phenyltetrahydro-1,3-oxazin-2-one:NAD+ oxidoreductase | 4-Hydroxy-5-phenyltetrahydro-1,3-oxazin-2-one + NAD => 5-Phenyl-1,3-oxazinane-2,4-dione + NADH + H+ | cytosol | 1.1.1.1 | gvg:HMPREF0421_20841 | -
rxn11809_c: alcophosphamide:NAD+ oxidoreductase | NADH + H+ + Aldophosphamide <=> Alcophosphamide + NAD | cytosol | 1.1.1.1 | gvg:HMPREF0421_20841 | -

Genes: abs:AZOBR_p1130155, gvg:HMPREF0421_20841